One subsystem of B_producta (DriesClose/Validation-PaRMMoSaHN), a genome-scale metabolic model of an organism or community that the file does not name: 4 reactions and 1 gene.

- NAD + Cholate → H+ + NADH + 3alpha,12alpha-Dihydroxy-7-oxo-5beta-cholanate in the cytosol. 3alpha,7alpha,12alpha-Trihydroxy-5beta-cholanate:NAD+ 7-oxidoreductase (EC 1.1.1.159), encoded by OCPOBL_03325.
- NAD + Chenodiol → H+ + NADH + (3alpha,5beta)-3-hydroxy-7-oxocholan-24-oate in the cytosol. chenodeoxycholate dehydrogenase chenodeoxycholate dehydrogenase (EC 1.1.1.159), encoded by OCPOBL_03325.
- NAD [cytosol] + Cholate [extracellular space] → H+ [cytosol] + NADH [cytosol] + 3alpha,12alpha-Dihydroxy-7-oxo-5beta-cholanate [extracellular space]. 7-alpha hydroxysteroid dehydrogenase, NAD+ dependent, cholate specific (EC 1.1.1.159), encoded by OCPOBL_03325.
- NAD [cytosol] + Chenodiol [extracellular space] → H+ [cytosol] + NADH [cytosol] + (3alpha,5beta)-3-hydroxy-7-oxocholan-24-oate [extracellular space]. 7-alpha hydroxysteroid dehydrogenase, NAD+ dependent (EC 1.1.1.159), encoded by OCPOBL_03325.

Subsystem: ursodeoxycholate biosynthesis (bacteria)